iNV706 (SophiaSantos/DesignOptimizationMicrobialCommunities): Glycerophospholipid metabolism
Organism: an organism or community that the file does not name
7 reactions.
The model file names no subsystems; reactions are grouped by the subsystem or pathway that their identifiers have in BiGG, VMH, KEGG or MetaCyc, so a group may be only a fragment of its pathway.

- H2O + Sn-Glycero-3-phospho-1-inositol => H+ + Myo-Inositol + Glycerol 3-phosphate in the cytosol. Glycerophosphodiester phosphodiesterase (Glycerophosphoinositol) (EC 3.1.4.44), no gene assigned.
- Nicotinamide adenine dinucleotide + Glycerol 3-phosphate <=> H+ + Nicotinamide adenine dinucleotide - reduced + Dihydroxyacetone phosphate in the cytosol. Glycerol-3-phosphate dehydrogenase (NAD) (EC 1.1.1.8, 1.1.1.94), no gene assigned.
- O2 + Glycerol 3-phosphate => Hydrogen peroxide + Dihydroxyacetone phosphate in the cytosol. Glycerol-3-phosphate oxidase (EC 1.1.3.21), no gene assigned.
- Glycerophosphoglycerol + H2O => H+ + Glycerol + Glycerol 3-phosphate in the cytosol. Glycerophosphodiester phosphodiesterase (Glycerophosphoglycerol) (EC 3.1.4.46), no gene assigned.
- Glycerophosphoserine + H2O => L-Serine + H+ + Glycerol 3-phosphate in the cytosol. Glycerophosphodiester phosphodiesterase (Glycerophosphoserine) (EC 3.1.4.46), no gene assigned.
- Sn-Glycero-3-phosphoethanolamine + H2O => H+ + Ethanolamine + Glycerol 3-phosphate in the cytosol. Glycerophosphodiester phosphodiesterase (Glycerophosphoethanolamine) (EC 3.1.4.2, 3.1.4.46), no gene assigned.
- Sn-Glycero-3-phosphocholine + H2O => H+ + Glycerol 3-phosphate + Choline in the cytosol. Glycerophosphodiester phosphodiesterase (Glycerophosphocholine) (EC 3.1.4.2, 3.1.4.46), no gene assigned.